bc1009 (lanl/metconsin): Terpenoid backbone biosynthesis
Organism: an organism or community that the file does not name
9 reactions.
The model file names no subsystems; reactions are grouped by the subsystem or pathway that their identifiers have in BiGG, VMH, KEGG or MetaCyc, so a group may be only a fragment of its pathway.

reaction | equation | compartment | EC | gene rule | PMID
rxn01500_c0: (R)-Mevalonate:NAD+ oxidoreductase (CoA-acetylating) | 2 NADH + HMG-CoA + 2 H+ -> CoA + Mevalonic acid + 2 NAD | cytosol | 1.1.1.88 | - | -
rxn01607_c0: ATP:(R)-mevalonate 5-phosphotransferase | ATP + Mevalonic acid -> H+ + ADP + 5-phosphomevalonate | cytosol | 2.7.1.36 | - | -
rxn02322_c0: ATP:(R)-5-phosphomevalonate phosphotransferase | 5-phosphomevalonate + ATP + H+ -> 5-diphosphomevalonate + ADP | cytosol | 2.7.4.2 | - | -
rxn00829_c0: ATP:(R)-5-diphosphomevalonate carboxy-lyase (adding ATP; isopentenyl-diphosphate-forming) | 5-diphosphomevalonate + ATP -> CO2 + Isopentenyldiphosphate + ADP + Phosphate | cytosol | 4.1.1.33 | - | -
rxn09345_c0: Undecaprenyl diphosphate synthase | 8 Isopentenyldiphosphate + Farnesyldiphosphate -> Bactoprenyl diphosphate + 8 PPi + 8 H+ | cytosol | 2.5.1.31 | - | -
rxn00830_c0: Isopentenyl-diphosphate delta3-delta2-isomerase | Isopentenyldiphosphate -> DMAPP | cytosol | 5.3.3.2 | - | -
rxn01213_c0: Dimethylallyl-diphosphate:isopentenyl-diphosphate | DMAPP + Isopentenyldiphosphate -> Geranyldiphosphate + H+ + PPi | cytosol | 2.5.1.1 | - | -
rxn01466_c0: Geranyl-diphosphate:isopentenyl-diphosphate geranyltrans-transferase | Isopentenyldiphosphate + Geranyldiphosphate -> Farnesyldiphosphate + PPi + H+ | cytosol | 2.5.1.10 | - | -
rxn16108_c0: (2E,6E)-farnesyl-diphosphate:isopentenyl-diphosphate farnesyltranstransferase (adding 4 isopentenyl units) | Farnesyldiphosphate + 4 Isopentenyldiphosphate -> all-trans-Heptaprenyl diphosphate + 4 PPi + 4 H+ | cytosol | 2.5.1.30 | - | -